Xenobiotic tolerance in an organism or community that the file does not name
Subsystem of SRR9274816.asm1 (Gibbons-Lab/2021_microbiome_course_data), a genome-scale metabolic model of an organism or community that the file does not name. It holds 10 reactions and 1 gene.
The model file names no subsystems; reactions are grouped by the subsystem or pathway that their identifiers have in BiGG, VMH, KEGG or MetaCyc, so a group may be only a fragment of its pathway.

1. TNT nitroreductase 4 Hydroxylamino 2 6 dinitrotoluene (TNTR1)
   H+ + 2 NADPH + 2 4 6 Trinitrotoluene → 4 Hydroxylamino 2 6 dinitrotoluene + H2O + 2 NADP+  (cytosol)
   Genes: k141_9_26

2. 2 4 6 dinitrotoluene meisenheimer dihydrideTNT derived hydroxylamines condensation (TNTHAC1)
   4 Hydroxylamino 2 6 dinitrotoluene + 2 4 6 trinitrotoluene Meisenheimer dihydride complex → N N bis 3 5 dinitrotolyl amine + H2O + Nitrite  (cytosol)
   Genes: none (spontaneous)

3. N N bis 3 5 dinitrotolyl  amine extrusion pump (DNTAep)
   N N bis 3 5 dinitrotolyl amine [cytosol] + H+ [periplasm] → N N bis 3 5 dinitrotolyl amine [extracellular space] + H+ [cytosol]

4. TNT nitroreductase 4 Hydroxylamino 2 6 dinitrotoluene (TNTR1x)
   H+ + 2 NADH + 2 4 6 Trinitrotoluene → 4 Hydroxylamino 2 6 dinitrotoluene + H2O + 2 NAD+  (cytosol)
   Genes: k141_9_26

5. TNT nitroreductase 2 Hydroxylamino 4 6 dinitrotoluene (TNTR2)
   H+ + 2 NADPH + 2 4 6 Trinitrotoluene → 2 Hydroxylamino 4 6 dinitrotoluene + H2O + 2 NADP+  (cytosol)
   Genes: k141_9_26

6. 2 4 6 dinitrotoluene meisenheimer dihydrideTNT derived hydroxylamines condensation (TNTHAC2)
   2 Hydroxylamino 4 6 dinitrotoluene + 2 4 6 trinitrotoluene Meisenheimer dihydride complex → N 2 methyl 3 5 dinitrophenyl 4 methyl 3 5 dinitroaniline + H2O + Nitrite  (cytosol)
   Genes: none (spontaneous)

7. N  2 methyl 3 5 dinitrophenyl  4 methyl 3 5 dinitroaniline extrusion pump (MDNTHAep)
   N 2 methyl 3 5 dinitrophenyl 4 methyl 3 5 dinitroaniline [cytosol] + H+ [periplasm] → N 2 methyl 3 5 dinitrophenyl 4 methyl 3 5 dinitroaniline [extracellular space] + H+ [cytosol]

8. TNT nitroreductase 2 Hydroxylamino 4 6 dinitrotoluene (TNTR2x)
   H+ + 2 NADH + 2 4 6 Trinitrotoluene → 2 Hydroxylamino 4 6 dinitrotoluene + H2O + 2 NAD+  (cytosol)
   Genes: k141_9_26

9. TNT nitroreductase Meisenheimer monohydride complex forming (TNTR3)
   H+ + NADPH + 2 2 4 6 Trinitrotoluene → NADP+ + 2 2 4 6 Trinitrotoluene Meisenheimer monohydride complex  (cytosol)
   Genes: k141_9_26

10. TNT nitroreductase Meisenheimer dihydride complex forming (TNTR4)
   H+ + NADPH + 2 2 4 6 Trinitrotoluene Meisenheimer monohydride complex → NADP+ + 2 2 4 6 trinitrotoluene Meisenheimer dihydride complex  (cytosol)
   Genes: k141_9_26